ecModel (SysBioChalmers/EnzymeConstrained_humanModels): Bile acid biosynthesis (part 1 of 4)
Organism: Homo sapiens
571 reactions and 99 genes.

1. HMR_8064
   2 3-sulfinoalanine + 2 H+ + O2 → 2 L-cysteate  (mitochondria)

2. 5Beta-Cholestane-3Alpha, 7Alpha, 12Alpha, 26-Tetraol:NAD+ 26-Oxidoreductase Bile Acid Biosynthesis, EC 1.1.1.161
   NAD+ + 3alpha,7alpha-dihydroxy-5beta-cholest-24-enoyl-CoA → 3alpha,7alpha,12alpha-trihydroxy-5beta-cholestan-26-al + NADH  (cytosol) Closed in the default model.

3. (No1)
   3alpha,7alpha,12alpha-trihydroxy-5beta-cholestan-26-al [cytosol] + H2O [cytosol] + NAD+ [cytosol] + 0.0038052 prot_Q02318 [extracellular] → 3alpha,7alpha,12alpha-trihydroxy-5beta-cholestanate [cytosol] + 2 H+ [cytosol] + NADH [cytosol]
   Genes: CYP27A1

4. RE2626C (reversible)
   3alpha,7alpha,12alpha-trihydroxy-5beta-cholestanate + 2 H+ + NADPH → H2O + NADP+ + 3alpha,7alpha,12alpha-trihydroxy-5beta-cholestan-27-al  (cytosol)

5. RE2626
   H2O + NADP+ + 3alpha,7alpha,12alpha-trihydroxy-5beta-cholestan-27-al → 3alpha,7alpha,12alpha-trihydroxy-5beta-cholestanate + 2 H+ + NADPH  (cytosol)

6. (arm)
   3alpha,7alpha,12alpha-trihydroxy-5beta-cholestanate + ATP + CoA → pmet_HMR_1627  (cytosol)
   Genes: SLC27A5 or SLC27A2

7. (No1)
   0.00017815 prot_Q9Y2P5 [extracellular] + pmet_HMR_1627 [cytosol] → 25(R)THCA-CoA [cytosol] + AMP [cytosol] + PPi [cytosol]
   Genes: SLC27A5

8. (No2)
   0.0095785 prot_O14975 [extracellular] + pmet_HMR_1627 [cytosol] → 25(R)THCA-CoA [cytosol] + AMP [cytosol] + PPi [cytosol]
   Genes: SLC27A2

9. Aldehyde Dehydrogenase (NAD+) (arm)
   3alpha,7alpha,12alpha-trihydroxy-5beta-cholestanate + 2 H+ + NADH → pmet_RE3346C  (cytosol)
   Genes: ALDH3A1 or ALDH9A1

10. Aldehyde Dehydrogenase (NAD+) (No1)
   5.2411e-06 prot_P30838 [extracellular] + pmet_RE3346C [cytosol] → H2O [cytosol] + NAD+ [cytosol] + 3alpha,7alpha,12alpha-trihydroxy-5beta-cholestan-27-al [cytosol]
   Genes: ALDH3A1

11. RE3252C (reversible)
   H2O + 3alpha,7alpha,12alpha-trihydroxy-5beta-cholestan-27-al → 5beta-cholestane-3alpha,7alpha,12alpha,27,27-pentaol  (cytosol)

12. RE3252
   5beta-cholestane-3alpha,7alpha,12alpha,27,27-pentaol → H2O + 3alpha,7alpha,12alpha-trihydroxy-5beta-cholestan-27-al  (cytosol)

13. Aldehyde Dehydrogenase (NAD+) (reversible) (arm)
   H2O + NAD+ + 3alpha,7alpha,12alpha-trihydroxy-5beta-cholestan-27-al → pmet_RE3346C_REV  (cytosol)
   Genes: ALDH3A1 or ALDH9A1

14. Aldehyde Dehydrogenase (NAD+) (reversible) (No1)
   6.132e-06 prot_P30838 [extracellular] + pmet_RE3346C_REV [cytosol] → 3alpha,7alpha,12alpha-trihydroxy-5beta-cholestanate [cytosol] + 2 H+ [cytosol] + NADH [cytosol]
   Genes: ALDH3A1

15. Aldehyde Dehydrogenase (NAD+) (reversible) (No2)
   7.9365e-05 prot_P49189 [extracellular] + pmet_RE3346C_REV [cytosol] → 3alpha,7alpha,12alpha-trihydroxy-5beta-cholestanate [cytosol] + 2 H+ [cytosol] + NADH [cytosol]
   Genes: ALDH9A1

16. Aldehyde Dehydrogenase (NAD+) (No2)
   1.1574e-06 prot_P49189 [extracellular] + pmet_RE3346C [cytosol] → H2O [cytosol] + NAD+ [cytosol] + 3alpha,7alpha,12alpha-trihydroxy-5beta-cholestan-27-al [cytosol]
   Genes: ALDH9A1

17. (No1)
   3alpha,7alpha,12alpha-trihydroxy-5beta-cholestan-26-al [cytosol] + H+ [cytosol] + NADH [cytosol] + 0.0038052 prot_Q02318 [extracellular] → 5beta-cholestane-3alpha,7alpha,12alpha,27-tetraol [cytosol] + NAD+ [cytosol]
   Genes: CYP27A1

18. (arm)
   5beta-cholestane-3alpha,7alpha,12alpha,27-tetraol + H+ + NADPH + O2 → pmet_HMR_1804  (cytosol)
   Genes: CYP2E1 or CYP27A1

19. (No1)
   1.177e-05 prot_P05181 [extracellular] + pmet_HMR_1804 [cytosol] → 5beta-cholestane-3alpha,7alpha,12alpha,27,27-pentaol [cytosol] + H2O [cytosol] + NADP+ [cytosol]
   Genes: CYP2E1

20. (No2)
   0.0038052 prot_Q02318 [extracellular] + pmet_HMR_1804 [cytosol] → 5beta-cholestane-3alpha,7alpha,12alpha,27,27-pentaol [cytosol] + H2O [cytosol] + NADP+ [cytosol]
   Genes: CYP27A1

21. (reversible) (No1)
   5beta-cholestane-3alpha,7alpha,12alpha,27-tetraol [cytosol] + NAD+ [cytosol] + 0.0038052 prot_Q02318 [extracellular] → 3alpha,7alpha,12alpha-trihydroxy-5beta-cholestan-26-al [cytosol] + H+ [cytosol] + NADH [cytosol]
   Genes: CYP27A1

22. Formation of 7-Ketolithocholate
   H+ + NADPH + O2 + Chenodeoxycholate → 2 H2O + NADP+ + 7-Ketolithocholate  (cytosol)

23. Formation of Ursodeoxycholate
   H+ + NADPH + 7-Ketolithocholate → NADP+ + ursodeoxycholate  (cytosol)

24. Formation of Ursodeoxycholyl Coa
   ATP + CoA + ursodeoxycholate → AMP + PPi + Ursodeoxycholyl Coenzyme A  (cytosol)

25. Formation of Tauroursodeoxycholate (No1)
   taurine [cytosol] + Ursodeoxycholyl Coenzyme A [cytosol] + 8.4175e-07 prot_Q14032 [extracellular] → CoA [cytosol] + tauroursodeoxycholate [cytosol]
   Genes: BAAT

26. Transport of Bile Acid, Tauroursodeoxycholate, Active Transport
   ATP [cytosol] + H2O [cytosol] + tauroursodeoxycholate [cytosol] → ADP [cytosol] + H+ [cytosol] + Pi [cytosol] + tauroursodeoxycholate [extracellular]
   Genes: ABCB11 or ABCC3 or ABCC11

27. Tauroursodeoxycholic acid sulfotransferase (No1)
   PAPS [cytosol] + tauroursodeoxycholate [cytosol] + 0.010381 prot_Q06520 [extracellular] → H+ [cytosol] + PAP [cytosol] + Tauroursodeoxycholic acid 3-sulfate [cytosol]
   Genes: SULT2A1

28. (reversible) (No1)
   H+ [cytosol] + PAP [cytosol] + sulfotaurolithocholate [cytosol] + 0.010381 prot_Q06520 [extracellular] → PAPS [cytosol] + taurolithocholate [cytosol]
   Genes: SULT2A1

29. (No1)
   chenodiol [cytosol] + PAPS [cytosol] + 0.010381 prot_Q06520 [extracellular] → H+ [cytosol] + PAP [cytosol] + sulfochenodeoxycholate [cytosol]
   Genes: SULT2A1

30. (No1)
   H2O [cytosol] + sulfochenodeoxycholate [cytosol] + 4.2867e-05 prot_P08842 [extracellular] → chenodiol [cytosol] + H+ [cytosol] + sulfate [cytosol]
   Genes: STS

31. (reversible) (arm)
   ATP + chenodiol + CoA → pmet_HMR_1726_REV  (cytosol)
   Genes: SLC27A5 or SLC27A2

32. (reversible) (No1)
   0.00017815 prot_Q9Y2P5 [extracellular] + pmet_HMR_1726_REV [cytosol] → AMP [cytosol] + chenodeoxycholoyl-CoA [cytosol] + PPi [cytosol]
   Genes: SLC27A5

33. (arm)
   chenodeoxycholoyl-CoA + H2O → pmet_HMR_1718  (cytosol)
   Genes: ACOT7 or ACOT2 or BAAT or ACOT4 or ACOT1 or ACOT6

34. (No1)
   8.4175e-07 prot_O00154 [extracellular] + pmet_HMR_1718 [cytosol] → chenodiol [cytosol] + CoA [cytosol] + H+ [cytosol]
   Genes: ACOT7

35. (No2)
   8.4175e-07 prot_P49753 [extracellular] + pmet_HMR_1718 [cytosol] → chenodiol [cytosol] + CoA [cytosol] + H+ [cytosol]
   Genes: ACOT2

36. (No3)
   8.4175e-07 prot_Q14032 [extracellular] + pmet_HMR_1718 [cytosol] → chenodiol [cytosol] + CoA [cytosol] + H+ [cytosol]
   Genes: BAAT

37. (No4)
   8.4175e-07 prot_Q8N9L9 [extracellular] + pmet_HMR_1718 [cytosol] → chenodiol [cytosol] + CoA [cytosol] + H+ [cytosol]
   Genes: ACOT4

38. (No5)
   8.4175e-07 prot_Q86TX2 [extracellular] + pmet_HMR_1718 [cytosol] → chenodiol [cytosol] + CoA [cytosol] + H+ [cytosol]
   Genes: ACOT1

39. (No6)
   1.5964e-07 prot_Q3I5F7 [extracellular] + pmet_HMR_1718 [cytosol] → chenodiol [cytosol] + CoA [cytosol] + H+ [cytosol]
   Genes: ACOT6

40. (No1)
   chenodeoxycholoyl-CoA [cytosol] + glycine [cytosol] + 8.4175e-07 prot_Q14032 [extracellular] → CoA [cytosol] + glycochenodeoxycholate [cytosol]
   Genes: BAAT

41. Glycochenodeoxycholic acid sulfotransferase (No1)
   glycochenodeoxycholate [cytosol] + PAPS [cytosol] + 0.010381 prot_Q06520 [extracellular] → H+ [cytosol] + PAP [cytosol] + Glycochenodeoxycholic acid 3-sulfate [cytosol]
   Genes: SULT2A1

42. (No1)
   chenodeoxycholoyl-CoA [cytosol] + taurine [cytosol] + 8.4175e-07 prot_Q14032 [extracellular] → CoA [cytosol] + taurochenodeoxycholate [cytosol]
   Genes: BAAT

43. Taurochenodeoxycholic acid 6alpha-hydroxylase (No1)
   NADPH [cytosol] + O2 [cytosol] + taurochenodeoxycholate [cytosol] + 2.1786e-05 prot_P08684 [extracellular] → H2O [cytosol] + NADP+ [cytosol] + Taurohyocholic acid; N-(3alpha,6alpha,7alpha-Trihydroxy-5beta-cholan-24-oyl)taurine [cytosol]
   Genes: CYP3A4

44. Taurochenodeoxycholic acid sulfotransferase (No1)
   PAPS [cytosol] + taurochenodeoxycholate [cytosol] + 0.010381 prot_Q06520 [extracellular] → H+ [cytosol] + PAP [cytosol] + Taurochenodeoxycholic acid 3-sulfate [cytosol]
   Genes: SULT2A1

45. (arm)
   AMP + chenodeoxycholoyl-CoA + PPi → pmet_HMR_1726  (cytosol)
   Genes: SLC27A5 or SLC27A2

46. (No1)
   0.00017815 prot_Q9Y2P5 [extracellular] + pmet_HMR_1726 [cytosol] → ATP [cytosol] + chenodiol [cytosol] + CoA [cytosol]
   Genes: SLC27A5

47. (No2)
   0.00023148 prot_O14975 [extracellular] + pmet_HMR_1726 [cytosol] → ATP [cytosol] + chenodiol [cytosol] + CoA [cytosol]
   Genes: SLC27A2

48. (reversible) (No2)
   0.0095785 prot_O14975 [extracellular] + pmet_HMR_1726_REV [cytosol] → AMP [cytosol] + chenodeoxycholoyl-CoA [cytosol] + PPi [cytosol]
   Genes: SLC27A2

49. (No1)
   PAPS [cytosol] + taurolithocholate [cytosol] + 0.010381 prot_Q06520 [extracellular] → H+ [cytosol] + PAP [cytosol] + sulfotaurolithocholate [cytosol]
   Genes: SULT2A1

50. (No1)
   glycolithocholate [cytosol] + PAPS [cytosol] + 0.010381 prot_Q06520 [extracellular] → H+ [cytosol] + PAP [cytosol] + sulfoglycolithocholate [cytosol]
   Genes: SULT2A1

51. Cholic acid sulfotransferase (No1)
   cholate [cytosol] + PAPS [cytosol] + 0.010381 prot_Q06520 [extracellular] → H+ [cytosol] + PAP [cytosol] + Cholic acid 3-sulfate [cytosol]
   Genes: SULT2A1

52. Deoxycholic acid sulfotransferase (No1)
   3alpha,12alpha-dihydroxy-5beta-cholanate [cytosol] + PAPS [cytosol] + 0.010381 prot_Q06520 [extracellular] → H+ [cytosol] + PAP [cytosol] + Deoxycholic acid 3-sulfate [cytosol]
   Genes: SULT2A1

53. Glycocholic acid sulfotransferase (No1)
   glycocholate [cytosol] + PAPS [cytosol] + 0.010381 prot_Q06520 [extracellular] → H+ [cytosol] + PAP [cytosol] + Glycocholic acid 3-sulfate [cytosol]
   Genes: SULT2A1

54. Glycodeoxycholic acid sulfotransferase (No1)
   glycodeoxycholate [cytosol] + PAPS [cytosol] + 0.010381 prot_Q06520 [extracellular] → H+ [cytosol] + PAP [cytosol] + Glycodeoxycholic acid 3-sulfate [cytosol]
   Genes: SULT2A1

55. Glycoursodeoxycholic acid sulfotransferase (No1)
   glycoursodeoxycholate [cytosol] + PAPS [cytosol] + 0.010381 prot_Q06520 [extracellular] → H+ [cytosol] + PAP [cytosol] + Glycoursodeoxycholic acid 3-sulfate [cytosol]
   Genes: SULT2A1

56. Lithocholic acid sulfotransferase (No1)
   lithocholate [cytosol] + PAPS [cytosol] + 0.010381 prot_Q06520 [extracellular] → H+ [cytosol] + PAP [cytosol] + Lithocholic acid 3-sulfate [cytosol]
   Genes: SULT2A1

57. Taurocholic acid sulfotransferase (No1)
   PAPS [cytosol] + taurocholate [cytosol] + 0.010381 prot_Q06520 [extracellular] → H+ [cytosol] + PAP [cytosol] + Taurocholic acid 3-sulfate [cytosol]
   Genes: SULT2A1

58. Taurodeoxycholic acid sulfotransferase (No1)
   PAPS [cytosol] + taurodeoxycholate [cytosol] + 0.010381 prot_Q06520 [extracellular] → H+ [cytosol] + PAP [cytosol] + Taurodeoxycholic acid 3-sulfate [cytosol]
   Genes: SULT2A1

59. Ursodeoxycholic acid sulfotransferase (No1)
   PAPS [cytosol] + ursodeoxycholate [cytosol] + 0.010381 prot_Q06520 [extracellular] → H+ [cytosol] + PAP [cytosol] + Ursodeoxycholic acid 3-sulfate [cytosol]
   Genes: SULT2A1

60. (No1)
   AMP [cytosol] + H+ [cytosol] + PPi [cytosol] + taurolithocholate [cytosol] + 8.4175e-07 prot_Q14032 [extracellular] → ATP [cytosol] + lithocholate [cytosol] + taurine [cytosol]
   Genes: BAAT

61. (No1)
   2 H+ [cytosol] + lithocholate [cytosol] + NADPH [cytosol] + O2 [cytosol] + 2.1786e-05 prot_P08684 [extracellular] → H2O [cytosol] + hyodeoxycholate [cytosol] + NADP+ [cytosol]
   Genes: CYP3A4

62. HMR_10121, EC 6.2.1.7
   ATP + CoA + hyodeoxycholate → AMP + H+ + PPi + hyodeoxycholoyl-CoA  (cytosol)

63. HMR_10122
   H2O + hyodeoxycholoyl-CoA → CoA + hyodeoxycholate  (cytosol)

64. UDP-Glucuronosyltransferase (UGT) cytosolic (hyodeoxycholic acid) (arm)
   hyodeoxycholate + UDP-glucuronate → pmet_HDCA24GSc  (cytosol)
   Genes: UGT2A3 or UGT2A1 or UGT1A3

65. UDP-Glucuronosyltransferase (UGT) cytosolic (hyodeoxycholic acid) (No1)
   1.9399e-07 prot_Q6UWM9 [extracellular] + pmet_HDCA24GSc [cytosol] → H+ [cytosol] + UDP [cytosol] + Hyodeoxycholic acid-24glucuronide, HDCA-24G [cytosol]
   Genes: UGT2A3

66. UDP-Glucuronosyltransferase (UGT) cytosolic (hyodeoxycholic acid) (No2)
   1.9399e-07 prot_Q9Y4X1 [extracellular] + pmet_HDCA24GSc [cytosol] → H+ [cytosol] + UDP [cytosol] + Hyodeoxycholic acid-24glucuronide, HDCA-24G [cytosol]
   Genes: UGT2A1

67. UDP-Glucuronosyltransferase (UGT) cytosolic (hyodeoxycholic acid) (No3)
   1.9399e-07 prot_P35503 [extracellular] + pmet_HDCA24GSc [cytosol] → H+ [cytosol] + UDP [cytosol] + Hyodeoxycholic acid-24glucuronide, HDCA-24G [cytosol]
   Genes: UGT1A3

68. UDP-Glucuronosyltransferase (UGT) cytosolic (hyodeoxycholic acid) (arm)
   hyodeoxycholate + UDP-glucuronate → pmet_HDCA6GSc  (cytosol)
   Genes: UGT2A3 or UGT2B4 or UGT2B7 or UGT2A1

69. UDP-Glucuronosyltransferase (UGT) cytosolic (hyodeoxycholic acid) (No1)
   1.9399e-07 prot_Q6UWM9 [extracellular] + pmet_HDCA6GSc [cytosol] → H+ [cytosol] + UDP [cytosol] + Hyodeoxycholic acid-6glucuronide, HDCA-6G [cytosol]
   Genes: UGT2A3

70. UDP-Glucuronosyltransferase (UGT) cytosolic (hyodeoxycholic acid) (No2)
   1.9399e-07 prot_P06133 [extracellular] + pmet_HDCA6GSc [cytosol] → H+ [cytosol] + UDP [cytosol] + Hyodeoxycholic acid-6glucuronide, HDCA-6G [cytosol]
   Genes: UGT2B4

71. UDP-Glucuronosyltransferase (UGT) cytosolic (hyodeoxycholic acid) (No3)
   1.9399e-07 prot_P16662 [extracellular] + pmet_HDCA6GSc [cytosol] → H+ [cytosol] + UDP [cytosol] + Hyodeoxycholic acid-6glucuronide, HDCA-6G [cytosol]
   Genes: UGT2B7

72. UDP-Glucuronosyltransferase (UGT) cytosolic (hyodeoxycholic acid) (No4)
   1.9399e-07 prot_Q9Y4X1 [extracellular] + pmet_HDCA6GSc [cytosol] → H+ [cytosol] + UDP [cytosol] + Hyodeoxycholic acid-6glucuronide, HDCA-6G [cytosol]
   Genes: UGT2A1

73. HMR_10123
   taurine + hyodeoxycholoyl-CoA → CoA + H+ + tauro-hyodeoxycholic acid  (cytosol)

74. HMR_10124
   glycine + hyodeoxycholoyl-CoA → CoA + H+ + glycohyodeoxycholic acid  (cytosol)

75. (No1)
   H+ [cytosol] + lithocholate [cytosol] + NADPH [cytosol] + O2 [cytosol] + 0.00061492 prot_Q9UNU6 [extracellular] → 3alpha,12alpha-dihydroxy-5beta-cholanate [cytosol] + H2O [cytosol] + NADP+ [cytosol]
   Genes: CYP8B1

76. Glycodeoxycholate Amidohydrolase, EC 3.5.1.24
   3alpha,12alpha-dihydroxy-5beta-cholanate + glycine + H+ → glycodeoxycholate + H2O  (cytosol)

77. (reversible), EC 3.5.1.24
   glycodeoxycholate + H2O → 3alpha,12alpha-dihydroxy-5beta-cholanate + glycine + H+  (cytosol)

78. (arm)
   3alpha,12alpha-dihydroxy-5beta-cholanate + ATP + CoA → pmet_HMR_1832  (cytosol)
   Genes: SLC27A5 or SLC27A2

79. (No1)
   0.00017815 prot_Q9Y2P5 [extracellular] + pmet_HMR_1832 [cytosol] → AMP [cytosol] + deoxycholoyl-CoA [cytosol] + PPi [cytosol]
   Genes: SLC27A5

80. HMR_10069
   deoxycholoyl-CoA + glycine → CoA + glycodeoxycholate  (cytosol)

81. (reversible) (arm)
   AMP + deoxycholoyl-CoA + PPi → pmet_HMR_1832_REV  (cytosol)
   Genes: SLC27A5 or SLC27A2

82. (reversible) (No1)
   0.00017815 prot_Q9Y2P5 [extracellular] + pmet_HMR_1832_REV [cytosol] → 3alpha,12alpha-dihydroxy-5beta-cholanate [cytosol] + ATP [cytosol] + CoA [cytosol]
   Genes: SLC27A5

83. 3-dehydro-deoxycholic acid formation (No1)
   3alpha,12alpha-dihydroxy-5beta-cholanate [cytosol] + H+ [cytosol] + NADPH [cytosol] + O2 [cytosol] + 2.1786e-05 prot_P08684 [extracellular] → 2 H2O [cytosol] + NADP+ [cytosol] + 3-dehydro-Deoxycholate [cytosol]
   Genes: CYP3A4

84. UDP-Glucuronosyltransferase (UGT) cytosolic (deoxycholic acid) (arm)
   3alpha,12alpha-dihydroxy-5beta-cholanate + UDP-glucuronate → pmet_DCA24GSc  (cytosol)
   Genes: UGT2B7 or UGT2A1

85. UDP-Glucuronosyltransferase (UGT) cytosolic (deoxycholic acid) (No1)
   1.9399e-07 prot_P16662 [extracellular] + pmet_DCA24GSc [cytosol] → UDP [cytosol] + Deoxycholic acid-24glucuronide, CDA-24G [cytosol]
   Genes: UGT2B7

86. UDP-Glucuronosyltransferase (UGT) cytosolic (deoxycholic acid) (No2)
   1.9399e-07 prot_Q9Y4X1 [extracellular] + pmet_DCA24GSc [cytosol] → UDP [cytosol] + Deoxycholic acid-24glucuronide, CDA-24G [cytosol]
   Genes: UGT2A1

87. UDP-Glucuronosyltransferase (UGT) cytosolic (deoxycholic acid) (arm)
   3alpha,12alpha-dihydroxy-5beta-cholanate + UDP-glucuronate → pmet_DCA3GSc  (cytosol)
   Genes: UGT2B7 or UGT2A1

88. UDP-Glucuronosyltransferase (UGT) cytosolic (deoxycholic acid) (No1)
   1.9399e-07 prot_P16662 [extracellular] + pmet_DCA3GSc [cytosol] → UDP [cytosol] + Deoxycholic acid-3glucuronide, CDA-3G [cytosol]
   Genes: UGT2B7

89. UDP-Glucuronosyltransferase (UGT) cytosolic (deoxycholic acid) (No2)
   1.9399e-07 prot_Q9Y4X1 [extracellular] + pmet_DCA3GSc [cytosol] → UDP [cytosol] + Deoxycholic acid-3glucuronide, CDA-3G [cytosol]
   Genes: UGT2A1

90. (reversible) (No2)
   0.00023148 prot_O14975 [extracellular] + pmet_HMR_1832_REV [cytosol] → 3alpha,12alpha-dihydroxy-5beta-cholanate [cytosol] + ATP [cytosol] + CoA [cytosol]
   Genes: SLC27A2

91. (reversible) (No1)
   deoxycholoyl-CoA [cytosol] + taurine [cytosol] + 8.4175e-07 prot_Q14032 [extracellular] → CoA [cytosol] + H+ [cytosol] + taurodeoxycholate [cytosol]
   Genes: BAAT

92. (No1)
   CoA [cytosol] + H+ [cytosol] + taurodeoxycholate [cytosol] + 8.4175e-07 prot_Q14032 [extracellular] → deoxycholoyl-CoA [cytosol] + taurine [cytosol]
   Genes: BAAT

93. HMR_3911, EC 1.8.1.3
   H+ + NADH + taurine → H2O + hypotaurine + NAD+  (cytosol)

94. HMR_8759
   2 hypotaurine + O2 → 2 taurine  (cytosol)

95. HMR_10093
   taurine + alpha-muricholoyl-CoA → CoA + H+ + tauro-alpha-muricholic acid  (cytosol)

96. HMR_10096
   taurine + beta-muricholoyl-CoA → CoA + H+ + tauro-beta-muricholic acid  (cytosol)

97. HMR_10099
   taurine + omega-muricholoyl-CoA → CoA + H+ + tauro-omega-muricholic acid  (cytosol)

98. HMR_10107
   taurine + hyocholoyl-CoA → CoA + H+ + taurohyocholic acid  (cytosol)

99. HMR_10113
   taurine + dehydrocholoyl-CoA → CoA + H+ + taurodehydrocholic acid  (cytosol)

100. HMR_10130
   taurine + ursodeoxycholoyl-CoA → CoA + tauroursodeoxycholate  (cytosol)

101. (No1)
   choloyl-CoA [cytosol] + taurine [cytosol] + 8.4175e-07 prot_Q14032 [extracellular] → CoA [cytosol] + taurocholate [cytosol]
   Genes: BAAT

102. (reversible) (No1)
   ATP [cytosol] + lithocholate [cytosol] + taurine [cytosol] + 8.4175e-07 prot_Q14032 [extracellular] → AMP [cytosol] + H+ [cytosol] + PPi [cytosol] + taurolithocholate [cytosol]
   Genes: BAAT

103. (reversible), EC 1.8.1.3
   H2O + hypotaurine + NAD+ → H+ + NADH + taurine  (cytosol)

104. (No2)
   0.0095785 prot_O14975 [extracellular] + pmet_HMR_1832 [cytosol] → AMP [cytosol] + deoxycholoyl-CoA [cytosol] + PPi [cytosol]
   Genes: SLC27A2

105. HMR_10108
   glycine + hyocholoyl-CoA → CoA + H+ + glycohyocholic acid  (cytosol)

106. HMR_10114
   glycine + dehydrocholoyl-CoA → CoA + H+ + glycodehydrocholic acid  (cytosol)

107. HMR_10131
   glycine + ursodeoxycholoyl-CoA → CoA + glycoursodeoxycholate  (cytosol)

108. Transport of Bile Acid, Glycoursodeoxycholate, Active Transport
   ATP [cytosol] + glycoursodeoxycholate [cytosol] + H2O [cytosol] → ADP [cytosol] + glycoursodeoxycholate [extracellular] + H+ [cytosol] + Pi [cytosol]
   Genes: ABCB11 or ABCC3 or ABCC11

109. (No1)
   choloyl-CoA [cytosol] + glycine [cytosol] + 8.4175e-07 prot_Q14032 [extracellular] → CoA [cytosol] + glycocholate [cytosol]
   Genes: BAAT

110. Formation of Glycoursodeoxycholate (No1)
   glycine [cytosol] + Ursodeoxycholyl Coenzyme A [cytosol] + 8.4175e-07 prot_Q14032 [extracellular] → CoA [cytosol] + glycoursodeoxycholate [cytosol]
   Genes: BAAT

111. (reversible) (No1)
   ATP [cytosol] + glycine [cytosol] + lithocholate [cytosol] + 8.4175e-07 prot_Q14032 [extracellular] → AMP [cytosol] + glycolithocholate [cytosol] + H+ [cytosol] + PPi [cytosol]
   Genes: BAAT

112. (No1)
   AMP [cytosol] + glycolithocholate [cytosol] + H+ [cytosol] + PPi [cytosol] + 8.4175e-07 prot_Q14032 [extracellular] → ATP [cytosol] + glycine [cytosol] + lithocholate [cytosol]
   Genes: BAAT

113. 3-dehydro-lithocholic acid formation (No1)
   H+ [cytosol] + lithocholate [cytosol] + NADPH [cytosol] + O2 [cytosol] + 2.1786e-05 prot_P08684 [extracellular] → 2 H2O [cytosol] + NADP+ [cytosol] + 3-dehydro-Lithocholate [cytosol]
   Genes: CYP3A4

114. UDP-Glucuronosyltransferase (UGT) cytosolic (lithocholic acid) (arm)
   lithocholate + UDP-glucuronate → pmet_LCA24GSc  (cytosol)
   Genes: UGT2A3 or UGT2B7 or UGT2A1 or UGT1A3

115. UDP-Glucuronosyltransferase (UGT) cytosolic (lithocholic acid) (No1)
   1.9399e-07 prot_Q6UWM9 [extracellular] + pmet_LCA24GSc [cytosol] → UDP [cytosol] + Lithocholic acid-24glucuronide, CDCA-24G [cytosol]
   Genes: UGT2A3

116. UDP-Glucuronosyltransferase (UGT) cytosolic (lithocholic acid) (No2)
   1.9399e-07 prot_P16662 [extracellular] + pmet_LCA24GSc [cytosol] → UDP [cytosol] + Lithocholic acid-24glucuronide, CDCA-24G [cytosol]
   Genes: UGT2B7

117. UDP-Glucuronosyltransferase (UGT) cytosolic (lithocholic acid) (No3)
   1.9399e-07 prot_Q9Y4X1 [extracellular] + pmet_LCA24GSc [cytosol] → UDP [cytosol] + Lithocholic acid-24glucuronide, CDCA-24G [cytosol]
   Genes: UGT2A1

118. UDP-Glucuronosyltransferase (UGT) cytosolic (lithocholic acid) (No4)
   1.9399e-07 prot_P35503 [extracellular] + pmet_LCA24GSc [cytosol] → UDP [cytosol] + Lithocholic acid-24glucuronide, CDCA-24G [cytosol]
   Genes: UGT1A3

119. UDP-Glucuronosyltransferase (UGT) cytosolic (lithocholic acid) (arm)
   lithocholate + UDP-glucuronate → pmet_LCA3GSc  (cytosol)
   Genes: UGT2A3 or UGT2B7 or UGT2A1

120. UDP-Glucuronosyltransferase (UGT) cytosolic (lithocholic acid) (No1)
   1.9399e-07 prot_Q6UWM9 [extracellular] + pmet_LCA3GSc [cytosol] → UDP [cytosol] + Lithocholic acid-3glucuronide, CDCA-3G [cytosol]
   Genes: UGT2A3

121. UDP-Glucuronosyltransferase (UGT) cytosolic (lithocholic acid) (No2)
   1.9399e-07 prot_P16662 [extracellular] + pmet_LCA3GSc [cytosol] → UDP [cytosol] + Lithocholic acid-3glucuronide, CDCA-3G [cytosol]
   Genes: UGT2B7

122. UDP-Glucuronosyltransferase (UGT) cytosolic (lithocholic acid) (No3)
   1.9399e-07 prot_Q9Y4X1 [extracellular] + pmet_LCA3GSc [cytosol] → UDP [cytosol] + Lithocholic acid-3glucuronide, CDCA-3G [cytosol]
   Genes: UGT2A1

123. HMR_10128
   ATP + CoA + ursodeoxycholate → AMP + PPi + ursodeoxycholoyl-CoA  (cytosol)

124. HMR_10129
   H2O + ursodeoxycholoyl-CoA → CoA + H+ + ursodeoxycholate  (cytosol)

125. (No1)
   cholesterol [endoplasmic reticulum] + H+ [endoplasmic reticulum] + NADPH [endoplasmic reticulum] + O2 [endoplasmic reticulum] + 0.034722 prot_P22680 [extracellular] → 7alpha-hydroxycholesterol [endoplasmic reticulum] + H2O [endoplasmic reticulum] + NADP+ [endoplasmic reticulum]
   Genes: CYP7A1

126. (No1)
   7alpha-hydroxycholesterol [endoplasmic reticulum] + NAD+ [endoplasmic reticulum] + 0.0015753 prot_Q9H2F3 [extracellular] → 7alpha-hydroxycholest-4-en-3-one [endoplasmic reticulum] + H+ [endoplasmic reticulum] + NADH [endoplasmic reticulum]
   Genes: HSD3B7

127. (No1)
   7alpha-hydroxycholest-4-en-3-one [endoplasmic reticulum] + H+ [endoplasmic reticulum] + NADPH [endoplasmic reticulum] + O2 [endoplasmic reticulum] + 0.00061492 prot_Q9UNU6 [extracellular] → 7alpha,12alpha-dihydroxycholest-4-en-3-one [endoplasmic reticulum] + H2O [endoplasmic reticulum] + NADP+ [endoplasmic reticulum]
   Genes: CYP8B1

128. (No1)
   7alpha-hydroxycholest-4-en-3-one [endoplasmic reticulum] + H+ [endoplasmic reticulum] + NADH [endoplasmic reticulum] + O2 [endoplasmic reticulum] + 0.00061492 prot_Q9UNU6 [extracellular] → 7alpha,12alpha-dihydroxycholest-4-en-3-one [endoplasmic reticulum] + H2O [endoplasmic reticulum] + NAD+ [endoplasmic reticulum]
   Genes: CYP8B1

129. Cholest-5-Ene-3Beta, 7Alpha-Diol:NAD+ 3-Oxidoreductase Bile Acid Biosynthesis (reversible) (No1)
   7alpha-hydroxycholest-4-en-3-one [endoplasmic reticulum] + H+ [endoplasmic reticulum] + NADPH [endoplasmic reticulum] + 0.0015753 prot_Q9H2F3 [extracellular] → 25-hydroxycholesterol [endoplasmic reticulum] + NADP+ [endoplasmic reticulum]
   Genes: HSD3B7

130. (No1)
   25-hydroxycholesterol [endoplasmic reticulum] + H+ [endoplasmic reticulum] + NADPH [endoplasmic reticulum] + O2 [endoplasmic reticulum] + 0.0084175 prot_O75881 [extracellular] → cholest-5-ene-3beta,7alpha,25-triol [endoplasmic reticulum] + H2O [endoplasmic reticulum] + NADP+ [endoplasmic reticulum]
   Genes: CYP7B1

131. (reversible) (No1)
   cholest-5-ene-3beta,7alpha,25-triol [endoplasmic reticulum] + NAD+ [endoplasmic reticulum] + 0.0015753 prot_Q9H2F3 [extracellular] → 7alpha,25-dihydroxy-4-cholesten-3-one [endoplasmic reticulum] + H+ [endoplasmic reticulum] + NADH [endoplasmic reticulum]
   Genes: HSD3B7

132. (No1)
   7alpha,25-dihydroxy-4-cholesten-3-one [endoplasmic reticulum] + H+ [endoplasmic reticulum] + NADH [endoplasmic reticulum] + 0.0015753 prot_Q9H2F3 [extracellular] → cholest-5-ene-3beta,7alpha,25-triol [endoplasmic reticulum] + NAD+ [endoplasmic reticulum]
   Genes: HSD3B7

133. Cholest-5-Ene-3Beta, 7Alpha-Diol:NAD+ 3-Oxidoreductase Bile Acid Biosynthesis (No1)
   25-hydroxycholesterol [endoplasmic reticulum] + NADP+ [endoplasmic reticulum] + 0.0015753 prot_Q9H2F3 [extracellular] → 7alpha-hydroxycholest-4-en-3-one [endoplasmic reticulum] + H+ [endoplasmic reticulum] + NADPH [endoplasmic reticulum]
   Genes: HSD3B7

134. (No1)
   7alpha-hydroxycholesterol [endoplasmic reticulum] + NADP+ [endoplasmic reticulum] + 0.0015753 prot_Q9H2F3 [extracellular] → 7alpha-hydroxycholest-4-en-3-one [endoplasmic reticulum] + H+ [endoplasmic reticulum] + NADPH [endoplasmic reticulum]
   Genes: HSD3B7

135. (No1)
   7alpha,12alpha-dihydroxycholest-4-en-3-one [cytosol] + H+ [cytosol] + NADPH [cytosol] + 0.0014245 prot_P51857 [extracellular] → 7alpha,12alpha-dihydroxy-5beta-cholestan-3-one [cytosol] + NADP+ [cytosol]
   Genes: AKR1D1

136. (No1)
   7alpha,12alpha-dihydroxy-5beta-cholestan-3-one [cytosol] + H+ [cytosol] + NADH [cytosol] + 0.00066138 prot_P17516 [extracellular] → 5beta-cholestan-3alpha,7alpha,12alpha-triol [cytosol] + NAD+ [cytosol]
   Genes: AKR1C4

137. Quinine 3-Monooxygenase, EC 1.14.13.67
   5beta-cholestan-3alpha,7alpha,12alpha-triol + H+ + NADPH + O2 → H2O + NADP+ + 5beta-cholestane-3alpha,7alpha,12alpha,25-tetrol  (cytosol)

138. Quinine 3-Monooxygenase, EC 1.14.13.67
   H+ + NADPH + O2 + 5beta-cholestane-3alpha,7alpha,12alpha,25-tetrol → H2O + NADP+ + 5beta-cholestane-3alpha,7alpha,12alpha,23,25-pentol  (cytosol)

139. Quinine 3-Monooxygenase, EC 1.14.13.67
   H+ + NADPH + O2 + 5beta-cholestane-3alpha,7alpha,12alpha,25-tetrol → H2O + NADP+ + 5beta-cholestane-3alpha,7alpha,12alpha,24r,25-pentol  (cytosol)

140. Quinine 3-Monooxygenase, EC 1.14.13.67
   H+ + NADPH + O2 + 5beta-cholestane-3alpha,7alpha,12alpha,25-tetrol → H2O + NADP+ + 5beta-cholestane-3alpha,7alpha,12alpha,25,27-pentol  (cytosol)

141. (No1)
   5beta-cholestan-3alpha,7alpha,12alpha-triol [cytosol] + H+ [cytosol] + NADPH [cytosol] + O2 [cytosol] + 0.0038052 prot_Q02318 [extracellular] → 5beta-cholestane-3alpha,7alpha,12alpha,26-tetrol [cytosol] + H2O [cytosol] + NADP+ [cytosol]
   Genes: CYP27A1

142. RE3251
   5beta-cholestane-3alpha,7alpha,12alpha,26-tetrol + H+ + NADPH + O2 → 5beta-cholestane-3alpha,7alpha,12alpha,27,27-pentaol + H2O + NADP+  (cytosol)

143. (No1)
   5beta-cholestane-3alpha,7alpha,12alpha,26-tetrol [cytosol] + NAD+ [cytosol] + 0.0038052 prot_Q02318 [extracellular] → 3alpha,7alpha,12alpha-trihydroxy-5beta-cholestan-26-al [cytosol] + H+ [cytosol] + NADH [cytosol]
   Genes: CYP27A1

144. (arm)
   7alpha,12alpha-dihydroxy-5beta-cholestan-3-one + H+ + NADPH → pmet_HMR_1599  (cytosol)
   Genes: AKR1C2 or AKR1C1 or AKR1C3 or AKR1C4

145. (No1)
   0.0036075 prot_P52895 [extracellular] + pmet_HMR_1599 [cytosol] → 5beta-cholestan-3alpha,7alpha,12alpha-triol [cytosol] + NADP+ [cytosol]
   Genes: AKR1C2

146. (No2)
   0.00019425 prot_Q04828 [extracellular] + pmet_HMR_1599 [cytosol] → 5beta-cholestan-3alpha,7alpha,12alpha-triol [cytosol] + NADP+ [cytosol]
   Genes: AKR1C1

147. (No3)
   0.0036075 prot_P42330 [extracellular] + pmet_HMR_1599 [cytosol] → 5beta-cholestan-3alpha,7alpha,12alpha-triol [cytosol] + NADP+ [cytosol]
   Genes: AKR1C3

148. (No4)
   0.0036075 prot_P17516 [extracellular] + pmet_HMR_1599 [cytosol] → 5beta-cholestan-3alpha,7alpha,12alpha-triol [cytosol] + NADP+ [cytosol]
   Genes: AKR1C4

149. (arm)
   3alpha,7alpha,12alpha-trihydroxy-5beta-cholestanate + ATP + CoA → pmet_HMR_1625  (peroxisome)
   Genes: SLC27A5 or SLC27A2

150. (No1)
   0.00017815 prot_Q9Y2P5 [extracellular] + pmet_HMR_1625 [peroxisome] → 25(R)THCA-CoA [peroxisome] + AMP [peroxisome] + PPi [peroxisome]
   Genes: SLC27A5

151. (No1)
   25(R)THCA-CoA [peroxisome] + 4.5612e-06 prot_Q9UHK6 [extracellular] → 25(S)THCA-CoA [peroxisome]
   Genes: AMACR

152. (arm)
   25(S)THCA-CoA + FADH2 + O2 → pmet_HMR_1638  (peroxisome)
   Genes: ACOX3 or ACOX1

153. (No1)
   12.8601 prot_O15254 [extracellular] + pmet_HMR_1638 [peroxisome] → 3alpha,7alpha,12alpha-trihydroxy-5beta-cholest-24-enoyl-CoA [peroxisome] + FAD [peroxisome] + 2 H2O [peroxisome]
   Genes: ACOX3

154. (No1)
   3alpha,7alpha,12alpha-trihydroxy-5beta-cholest-24-enoyl-CoA [peroxisome] + H2O [peroxisome] + 3.858e-09 prot_Q08426 [extracellular] + 3.858e-09 prot_P09110 [extracellular] + 3.858e-09 prot_P51659 [extracellular] → (24R,25R)3alpha,7alpha,12alpha,24-tetrahydroxy-5beta-cholestanoyl-CoA [peroxisome]
   Genes: ACAA1 and EHHADH and HSD17B4

155. (No1)
   (24R,25R)3alpha,7alpha,12alpha,24-tetrahydroxy-5beta-cholestanoyl-CoA [peroxisome] + NAD+ [peroxisome] + 1.5288e-07 prot_Q08426 [extracellular] + 1.5288e-07 prot_P09110 [extracellular] + 1.5288e-07 prot_P51659 [extracellular] → 3alpha,7alpha,12alpha-trihydroxy-5beta-24-oxocholestanoyl-CoA [peroxisome] + H+ [peroxisome] + NADH [peroxisome]
   Genes: ACAA1 and EHHADH and HSD17B4

156. (arm)
   3alpha,7alpha,12alpha-trihydroxy-5beta-24-oxocholestanoyl-CoA + CoA → pmet_HMR_1652  (peroxisome)
   Genes: ACAA1 or SCP2 or MYO5B